Pathway: Aminoacyl-tRNA biosynthesis - Lacticaseibacillus paracasei LOCK919
KEGG pathway lcl00970
Organism: Lacticaseibacillus paracasei LOCK919 (Prokaryotes > Bacteria > Bacilli > Lacticaseibacillus)
The steps and any description are KEGG's general ones. This genome's genes are matched to them by orthology.
Class: Genetic Information Processing > Translation

Reactions:
L-Tyrosine => L-Tyrosyl-tRNA(Tyr). ATP + L-Tyrosine + tRNA(Tyr) <=> AMP + Diphosphate + L-Tyrosyl-tRNA(Tyr) (R02918, EC 6.1.1.1). Catalysed by tyrosyl-tRNA synthetase: LOCK919_2195.
L-Alanine => L-Alanyl-tRNA. ATP + L-Alanine + tRNA(Ala) <=> AMP + Diphosphate + L-Alanyl-tRNA (R03038, EC 6.1.1.7). Catalysed by alanyl-tRNA synthetase: LOCK919_0885.
L-Arginine => L-Arginyl-tRNA(Arg). ATP + L-Arginine + tRNA(Arg) <=> AMP + Diphosphate + L-Arginyl-tRNA(Arg) (R03646, EC 6.1.1.19). Catalysed by arginyl-tRNA synthetase: LOCK919_1900.
L-Asparagine => L-Asparaginyl-tRNA(Asn). ATP + L-Asparagine + tRNA(Asn) <=> AMP + Diphosphate + L-Asparaginyl-tRNA(Asn) (R03648, EC 6.1.1.22). Catalysed by asparaginyl-tRNA synthetase: LOCK919_1661.
L-Asparaginyl-tRNA(Asn) => L-Aspartyl-tRNA(Asn). L-Asparaginyl-tRNA(Asn) + L-Glutamate + Orthophosphate + ADP <=> L-Aspartyl-tRNA(Asn) + L-Glutamine + ATP + H2O (R04212, EC 6.3.5.6). Catalysed by aspartyl-tRNA(Asn)/glutamyl-tRNA(Gln) amidotransferase subunit A: LOCK919_1214; aspartyl-tRNA(Asn)/glutamyl-tRNA(Gln) amidotransferase subunit B: LOCK919_1215; aspartyl-tRNA(Asn)/glutamyl-tRNA(Gln) amidotransferase subunit C: LOCK919_1213.
L-Cysteine => L-Cysteinyl-tRNA(Cys). ATP + L-Cysteine + tRNA(Cys) <=> AMP + Diphosphate + L-Cysteinyl-tRNA(Cys) (R03650, EC 6.1.1.16). Catalysed by cysteinyl-tRNA synthetase: LOCK919_2545.
L-Glutamate => L-Glutamyl-tRNA(Gln). ATP + L-Glutamate + tRNA(Gln) <=> AMP + Diphosphate + L-Glutamyl-tRNA(Gln) (R03651, EC 6.1.1.24). Catalysed by nondiscriminating glutamyl-tRNA synthetase: LOCK919_2549.
Glutaminyl-tRNA => L-Glutamyl-tRNA(Gln). Glutaminyl-tRNA + L-Glutamate + Orthophosphate + ADP <=> L-Glutamyl-tRNA(Gln) + L-Glutamine + ATP + H2O (R03905, EC 6.3.5.7). Catalysed by aspartyl-tRNA(Asn)/glutamyl-tRNA(Gln) amidotransferase subunit A: LOCK919_1214; aspartyl-tRNA(Asn)/glutamyl-tRNA(Gln) amidotransferase subunit B: LOCK919_1215; aspartyl-tRNA(Asn)/glutamyl-tRNA(Gln) amidotransferase subunit C: LOCK919_1213.
Glycine => Glycyl-tRNA(Gly). ATP + Glycine + tRNA(Gly) <=> AMP + Diphosphate + Glycyl-tRNA(Gly) (R03654, EC 6.1.1.14). Catalysed by glycyl-tRNA synthetase alpha chain: LOCK919_1682; glycyl-tRNA synthetase beta chain: LOCK919_1681.
L-Histidine => L-Histidyl-tRNA(His). ATP + L-Histidine + tRNA(His) <=> AMP + Diphosphate + L-Histidyl-tRNA(His) (R03655, EC 6.1.1.21). Catalysed by histidyl-tRNA synthetase: LOCK919_1699.
L-Isoleucine => L-Isoleucyl-tRNA(Ile). ATP + L-Isoleucine + tRNA(Ile) <=> AMP + Diphosphate + L-Isoleucyl-tRNA(Ile) (R03656, EC 6.1.1.5). Catalysed by isoleucyl-tRNA synthetase: LOCK919_1462.
L-Leucine => L-Leucyl-tRNA. ATP + L-Leucine + tRNA(Leu) <=> AMP + Diphosphate + L-Leucyl-tRNA (R03657, EC 6.1.1.4). Catalysed by leucyl-tRNA synthetase: LOCK919_0986.
L-Lysine => L-Lysyl-tRNA. ATP + L-Lysine + tRNA(Lys) <=> AMP + Diphosphate + L-Lysyl-tRNA (R03658, EC 6.1.1.6). Catalysed by lysyl-tRNA synthetase, class II: LOCK919_2754.
L-Methionine => L-Methionyl-tRNA. ATP + L-Methionine + tRNA(Met) <=> AMP + Diphosphate + L-Methionyl-tRNA (R03659, EC 6.1.1.10). Catalysed by methionyl-tRNA synthetase: LOCK919_2823.
L-Methionyl-tRNA + 10-Formyltetrahydrofolate <=> Tetrahydrofolate + N-Formylmethionyl-tRNA (R03940, EC 2.1.2.9). Catalysed by methionyl-tRNA formyltransferase: LOCK919_1796.
L-Phenylalanine => L-Phenylalanyl-tRNA(Phe). ATP + L-Phenylalanine + tRNA(Phe) <=> AMP + Diphosphate + L-Phenylalanyl-tRNA(Phe) (R03660, EC 6.1.1.20). Catalysed by phenylalanyl-tRNA synthetase alpha chain: LOCK919_1844; phenylalanyl-tRNA synthetase beta chain: LOCK919_1843.
L-Proline => L-Prolyl-tRNA(Pro). ATP + L-Proline + tRNA(Pro) <=> AMP + Diphosphate + L-Prolyl-tRNA(Pro) (R03661, EC 6.1.1.15). Catalysed by prolyl-tRNA synthetase: LOCK919_1749.
L-Serine => L-Seryl-tRNA(Ser). ATP + L-Serine + tRNA(Ser) <=> AMP + Diphosphate + L-Seryl-tRNA(Ser) (R03662, EC 6.1.1.11). Catalysed by seryl-tRNA synthetase: LOCK919_2012.
L-Threonine => L-Threonyl-tRNA(Thr). ATP + L-Threonine + tRNA(Thr) <=> AMP + Diphosphate + L-Threonyl-tRNA(Thr) (R03663, EC 6.1.1.3). Catalysed by threonyl-tRNA synthetase: LOCK919_1873.
L-Tryptophan => L-Tryptophanyl-tRNA(Trp). ATP + L-Tryptophan + tRNA(Trp) <=> AMP + Diphosphate + L-Tryptophanyl-tRNA(Trp) (R03664, EC 6.1.1.2). Catalysed by tryptophanyl-tRNA synthetase: LOCK919_2846.
L-Valine => L-Valyl-tRNA(Val). ATP + L-Valine + tRNA(Val) <=> AMP + Diphosphate + L-Valyl-tRNA(Val) (R03665, EC 6.1.1.9). Catalysed by valyl-tRNA synthetase: LOCK919_1430.
L-Aspartate => L-Aspartyl-tRNA(Asp). tRNA(Asp) + L-Aspartate + ATP <=> L-Aspartyl-tRNA(Asp) + Diphosphate + AMP (R05577, EC 6.1.1.12). Catalysed by aspartyl-tRNA synthetase: LOCK919_1698.
L-Glutamate => L-Glutamyl-tRNA(Glu). tRNA(Glu) + L-Glutamate + ATP <=> L-Glutamyl-tRNA(Glu) + Diphosphate + AMP (R05578, EC 6.1.1.24). Catalysed by nondiscriminating glutamyl-tRNA synthetase: LOCK919_2549.
L-Serine => L-Seryl-tRNA(Sec). ATP + L-Serine + tRNA(Sec) <=> AMP + Diphosphate + L-Seryl-tRNA(Sec) (R08218, EC 6.1.1.11). Catalysed by seryl-tRNA synthetase: LOCK919_2012.
L-Seryl-tRNA(Sec) => L-Selenocysteinyl-tRNA(Sec). L-Seryl-tRNA(Sec) + Selenophosphoric acid <=> L-Selenocysteinyl-tRNA(Sec) + Orthophosphate (R08219, EC 2.9.1.1). Catalysed by L-seryl-tRNA(Ser) seleniumtransferase: LOCK919_2968.

Other genes on the map:
LOCK919_t0820: tRNA-Ala [K14218]
LOCK919_t0821: tRNA-Ala [K14218]
LOCK919_t2008: tRNA-Ala [K14218]
LOCK919_t2750: tRNA-Ala [K14218]
LOCK919_t0940: tRNA-Arg [K14219]
LOCK919_t2742: tRNA-Arg [K14219]
LOCK919_t0572: tRNA-Arg [K14219]
LOCK919_t1111: tRNA-Arg [K14219]
LOCK919_t1236: tRNA-Arg [K14219]
LOCK919_t1821: tRNA-Arg [K14219]
LOCK919_t0975: tRNA-Asn [K14220]
LOCK919_t2005: tRNA-Asn [K14220]
LOCK919_t2403: tRNA-Asn [K14220]
LOCK919_t0945: tRNA-Asp [K14221]
LOCK919_t0953: tRNA-Asp [K14221]
LOCK919_t0959: tRNA-Cys [K14222]
LOCK919_t0958: tRNA-Gln [K14223]
LOCK919_t1305: tRNA-Gln [K14223]
LOCK919_t1297: tRNA-Glu [K14224]
LOCK919_t0950: tRNA-Glu [K14224]
LOCK919_t2001: tRNA-Glu [K14224]
LOCK919_t0939: tRNA-Gly [K14225]
LOCK919_t2741: tRNA-Gly [K14225]
LOCK919_t2744: tRNA-Gly [K14225]
LOCK919_t0947: tRNA-Gly [K14225]
LOCK919_t1901: tRNA-Gly [K14225]
LOCK919_t0957: tRNA-His [K14226]
LOCK919_t0948: tRNA-Ile [K14227]
LOCK919_t2751: tRNA-Ile [K14227]
LOCK919_t2009: tRNA-Ile [K14227]
LOCK919_t0993: tRNA-Leu [K14228]
LOCK919_t1966: tRNA-Leu [K14228]
LOCK919_t0960: tRNA-Leu [K14228]
LOCK919_t2743: tRNA-Leu [K14228]
LOCK919_t2745: tRNA-Leu [K14228]
LOCK919_t0937: tRNA-Lys [K14229]
LOCK919_t2746: tRNA-Lys [K14229]
LOCK919_t3137: tRNA-Lys [K14229]
LOCK919_t0943: tRNA-Met [K14230]
LOCK919_t0942: tRNA-Met [K14230]
LOCK919_t0944: tRNA-Met [K14230]
LOCK919_t0952: tRNA-Met [K14230]
LOCK919_t0946: tRNA-Phe [K14231]
LOCK919_t0954: tRNA-Phe [K14231]
LOCK919_t0941: tRNA-Pro [K14232]
LOCK919_t2740: tRNA-Pro [K14232]
LOCK919_t0976: tRNA-Ser [K14233]
LOCK919_t0951: tRNA-Ser [K14233]
LOCK919_t0949: tRNA-Ser [K14233]
LOCK919_t1718: tRNA-Ser [K14233]
LOCK919_t2000: tRNA-Thr [K14234]
LOCK919_t2858: tRNA-Thr [K14234]
LOCK919_t0938: tRNA-Thr [K14234]
LOCK919_t0956: tRNA-Trp [K14235]
LOCK919_t0955: tRNA-Tyr [K14236]
LOCK919_t1983: tRNA-Tyr [K14236]
LOCK919_t0936: tRNA-Val [K14237]
LOCK919_t2747: tRNA-Val [K14237]
LOCK919_t0977: tRNA-Val [K14237]
